A KEGG organism pathway
Organism: Pseudomonas fluorescens Pf0-1 (Prokaryotes > Bacteria > other Gammaproteobacteria > Pseudomonas) (part 1 of 10)
The steps and any description are KEGG's general ones. This genome's genes are matched to them by orthology.

Reaction sequence 1:
Step 1: Acetyl-[acyl-carrier protein] + Malonyl-[acyl-carrier protein] <=> Acetoacetyl-[acp]. Acetyl-[acyl-carrier protein] + Malonyl-[acyl-carrier protein] <=> Acetoacetyl-[acp] + CO2 + Acyl-carrier protein (R04355, EC 2.3.1.179, 2.3.1.41). Catalysed by 3-oxoacyl-[acyl-carrier-protein] synthase I: Pfl01_0425, fabB (Pfl01_4213); 3-oxoacyl-[acyl-carrier-protein] synthase II: Pfl01_0422, Pfl01_4038, fabF (Pfl01_4155).
Step 2: Acetoacetyl-[acp] <=> (3R)-3-Hydroxybutanoyl-[acyl-carrier protein]. (3R)-3-Hydroxybutanoyl-[acyl-carrier protein] + NADP+ <=> Acetoacetyl-[acp] + NADPH + H+ (R04533, EC 1.1.1.100). Catalysed by 3-oxoacyl-[acyl-carrier protein] reductase: Pfl01_0423, Pfl01_0655, Pfl01_1753, fabG (Pfl01_4157), Pfl01_4505.
Step 3: (3R)-3-Hydroxybutanoyl-[acyl-carrier protein] <=> But-2-enoyl-[acyl-carrier protein]. (3R)-3-Hydroxybutanoyl-[acyl-carrier protein] <=> But-2-enoyl-[acyl-carrier protein] + H2O (R04428, EC 4.2.1.59). Catalysed by 3-hydroxyacyl-[acyl-carrier protein] dehydratase / trans-2-decenoyl-[acyl-carrier protein] isomerase: fabA (Pfl01_4212); 3-hydroxyacyl-[acyl-carrier-protein] dehydratase: Pfl01_1112.
Step 4: But-2-enoyl-[acyl-carrier protein] <=> Butyryl-[acp]. Butyryl-[acp] + NAD+ <=> But-2-enoyl-[acyl-carrier protein] + NADH + H+ (R04429, EC 1.3.1.9). Catalysed by enoyl-[acyl-carrier protein] reductase I: fabI (Pfl01_2177). Alternatively: Butyryl-[acp] + NADP+ <=> But-2-enoyl-[acyl-carrier protein] + NADPH + H+ (R04430, EC 1.3.1.10). Catalysed by enoyl-[acyl-carrier protein] reductase I: fabI.
Step 5: Butyryl-[acp] + Malonyl-[acyl-carrier protein] <=> 3-Oxohexanoyl-[acp]. Butyryl-[acp] + Malonyl-[acyl-carrier protein] <=> 3-Oxohexanoyl-[acp] + CO2 + Acyl-carrier protein (R04952, EC 2.3.1.179, 2.3.1.41). Catalysed by 3-oxoacyl-[acyl-carrier-protein] synthase I: Pfl01_0425, fabB; 3-oxoacyl-[acyl-carrier-protein] synthase II: Pfl01_0422, Pfl01_4038, fabF.
Step 6: 3-Oxohexanoyl-[acp] <=> (3R)-3-Hydroxyhexanoyl-[acyl-carrier protein]. (3R)-3-Hydroxyhexanoyl-[acyl-carrier protein] + NADP+ <=> 3-Oxohexanoyl-[acp] + NADPH + H+ (R04953, EC 1.1.1.100). Catalysed by 3-oxoacyl-[acyl-carrier protein] reductase: Pfl01_0423, Pfl01_0655, Pfl01_1753, fabG, Pfl01_4505.
Step 7: (3R)-3-Hydroxyhexanoyl-[acyl-carrier protein] <=> trans-Hex-2-enoyl-[acp]. (3R)-3-Hydroxyhexanoyl-[acyl-carrier protein] <=> trans-Hex-2-enoyl-[acp] + H2O (R04954, EC 4.2.1.59). Catalysed by 3-hydroxyacyl-[acyl-carrier protein] dehydratase / trans-2-decenoyl-[acyl-carrier protein] isomerase: fabA; 3-hydroxyacyl-[acyl-carrier-protein] dehydratase: Pfl01_1112.
Step 8: trans-Hex-2-enoyl-[acp] <=> Hexanoyl-[acp]. Hexanoyl-[acp] + NAD+ <=> trans-Hex-2-enoyl-[acp] + NADH + H+ (R04955, EC 1.3.1.9). Catalysed by enoyl-[acyl-carrier protein] reductase I: fabI. Alternatively: Hexanoyl-[acp] + NADP+ <=> trans-Hex-2-enoyl-[acp] + NADPH + H+ (R04956, EC 1.3.1.10). Catalysed by enoyl-[acyl-carrier protein] reductase I: fabI.
Step 9: Hexanoyl-[acp] + Malonyl-[acyl-carrier protein] <=> 3-Oxooctanoyl-[acp]. Hexanoyl-[acp] + Malonyl-[acyl-carrier protein] <=> 3-Oxooctanoyl-[acp] + CO2 + Acyl-carrier protein (R04957, EC 2.3.1.179, 2.3.1.41). Catalysed by 3-oxoacyl-[acyl-carrier-protein] synthase I: Pfl01_0425, fabB; 3-oxoacyl-[acyl-carrier-protein] synthase II: Pfl01_0422, Pfl01_4038, fabF.
Step 10: 3-Oxooctanoyl-[acp] <=> (3R)-3-Hydroxyoctanoyl-[acyl-carrier protein]. (3R)-3-Hydroxyoctanoyl-[acyl-carrier protein] + NADP+ <=> 3-Oxooctanoyl-[acp] + NADPH + H+ (R04536, EC 1.1.1.100). Catalysed by 3-oxoacyl-[acyl-carrier protein] reductase: Pfl01_0423, Pfl01_0655, Pfl01_1753, fabG, Pfl01_4505.
Step 11: (3R)-3-Hydroxyoctanoyl-[acyl-carrier protein] <=> trans-Oct-2-enoyl-[acp]. (3R)-3-Hydroxyoctanoyl-[acyl-carrier protein] <=> trans-Oct-2-enoyl-[acp] + H2O (R04537, EC 4.2.1.59). Catalysed by 3-hydroxyacyl-[acyl-carrier protein] dehydratase / trans-2-decenoyl-[acyl-carrier protein] isomerase: fabA; 3-hydroxyacyl-[acyl-carrier-protein] dehydratase: Pfl01_1112.
Step 12: trans-Oct-2-enoyl-[acp] <=> Octanoyl-[acp]. Octanoyl-[acp] + NAD+ <=> trans-Oct-2-enoyl-[acp] + NADH + H+ (R04958, EC 1.3.1.9). Catalysed by enoyl-[acyl-carrier protein] reductase I: fabI. Alternatively: Octanoyl-[acp] + NADP+ <=> trans-Oct-2-enoyl-[acp] + NADPH + H+ (R04959, EC 1.3.1.10). Catalysed by enoyl-[acyl-carrier protein] reductase I: fabI.
Step 13: Octanoyl-[acp] + Malonyl-[acyl-carrier protein] <=> 3-Oxodecanoyl-[acp]. Octanoyl-[acp] + Malonyl-[acyl-carrier protein] <=> 3-Oxodecanoyl-[acp] + CO2 + Acyl-carrier protein (R04960, EC 2.3.1.179, 2.3.1.41). Catalysed by 3-oxoacyl-[acyl-carrier-protein] synthase I: Pfl01_0425, fabB; 3-oxoacyl-[acyl-carrier-protein] synthase II: Pfl01_0422, Pfl01_4038, fabF.
Step 14: 3-Oxodecanoyl-[acp] <=> (3R)-3-Hydroxydecanoyl-[acyl-carrier protein]. (3R)-3-Hydroxydecanoyl-[acyl-carrier protein] + NADP+ <=> 3-Oxodecanoyl-[acp] + NADPH (R04534, EC 1.1.1.100). Catalysed by 3-oxoacyl-[acyl-carrier protein] reductase: Pfl01_0423, Pfl01_0655, Pfl01_1753, fabG, Pfl01_4505.
Step 15: (3R)-3-Hydroxydecanoyl-[acyl-carrier protein] <=> trans-Dec-2-enoyl-[acp]. (3R)-3-Hydroxydecanoyl-[acyl-carrier protein] <=> trans-Dec-2-enoyl-[acp] + H2O (R04535, EC 4.2.1.59). Catalysed by 3-hydroxyacyl-[acyl-carrier protein] dehydratase / trans-2-decenoyl-[acyl-carrier protein] isomerase: fabA; 3-hydroxyacyl-[acyl-carrier-protein] dehydratase: Pfl01_1112.
Step 16: trans-Dec-2-enoyl-[acp] <=> Decanoyl-[acp]. Decanoyl-[acp] + NAD+ <=> trans-Dec-2-enoyl-[acp] + NADH + H+ (R04961, EC 1.3.1.9). Catalysed by enoyl-[acyl-carrier protein] reductase I: fabI. Alternatively: Decanoyl-[acp] + NADP+ <=> trans-Dec-2-enoyl-[acp] + NADPH + H+ (R04962, EC 1.3.1.10). Catalysed by enoyl-[acyl-carrier protein] reductase I: fabI.
Step 17: Decanoyl-[acp] + Malonyl-[acyl-carrier protein] <=> 3-Oxododecanoyl-[acp]. Decanoyl-[acp] + Malonyl-[acyl-carrier protein] <=> 3-Oxododecanoyl-[acp] + CO2 + Acyl-carrier protein (R04963, EC 2.3.1.179, 2.3.1.41). Catalysed by 3-oxoacyl-[acyl-carrier-protein] synthase I: Pfl01_0425, fabB; 3-oxoacyl-[acyl-carrier-protein] synthase II: Pfl01_0422, Pfl01_4038, fabF.
Step 18: 3-Oxododecanoyl-[acp] <=> (3R)-3-Hydroxydodecanoyl-[acyl-carrier protein]. (3R)-3-Hydroxydodecanoyl-[acyl-carrier protein] + NADP+ <=> 3-Oxododecanoyl-[acp] + NADPH + H+ (R04964, EC 1.1.1.100). Catalysed by 3-oxoacyl-[acyl-carrier protein] reductase: Pfl01_0423, Pfl01_0655, Pfl01_1753, fabG, Pfl01_4505.
Step 19: (3R)-3-Hydroxydodecanoyl-[acyl-carrier protein] <=> trans-Dodec-2-enoyl-[acp]. (3R)-3-Hydroxydodecanoyl-[acyl-carrier protein] <=> trans-Dodec-2-enoyl-[acp] + H2O (R04965, EC 4.2.1.59). Catalysed by 3-hydroxyacyl-[acyl-carrier protein] dehydratase / trans-2-decenoyl-[acyl-carrier protein] isomerase: fabA; 3-hydroxyacyl-[acyl-carrier-protein] dehydratase: Pfl01_1112.
Step 20: trans-Dodec-2-enoyl-[acp] <=> Dodecanoyl-[acyl-carrier protein]. Dodecanoyl-[acyl-carrier protein] + NAD+ <=> trans-Dodec-2-enoyl-[acp] + NADH + H+ (R04724, EC 1.3.1.9). Catalysed by enoyl-[acyl-carrier protein] reductase I: fabI. Alternatively: Dodecanoyl-[acyl-carrier protein] + NADP+ <=> trans-Dodec-2-enoyl-[acp] + NADPH + H+ (R04725, EC 1.3.1.10). Catalysed by enoyl-[acyl-carrier protein] reductase I: fabI.
Step 21: Dodecanoyl-[acyl-carrier protein] + Malonyl-[acyl-carrier protein] <=> 3-Oxotetradecanoyl-[acp]. Dodecanoyl-[acyl-carrier protein] + Malonyl-[acyl-carrier protein] <=> 3-Oxotetradecanoyl-[acp] + CO2 + Acyl-carrier protein (R04726, EC 2.3.1.179, 2.3.1.41). Catalysed by 3-oxoacyl-[acyl-carrier-protein] synthase I: Pfl01_0425, fabB; 3-oxoacyl-[acyl-carrier-protein] synthase II: Pfl01_0422, Pfl01_4038, fabF.
Step 22: 3-Oxotetradecanoyl-[acp] <=> (3R)-3-Hydroxytetradecanoyl-[acyl-carrier protein]. (3R)-3-Hydroxytetradecanoyl-[acyl-carrier protein] + NADP+ <=> 3-Oxotetradecanoyl-[acp] + NADPH + H+ (R04566, EC 1.1.1.100). Catalysed by 3-oxoacyl-[acyl-carrier protein] reductase: Pfl01_0423, Pfl01_0655, Pfl01_1753, fabG, Pfl01_4505.
Step 23: (3R)-3-Hydroxytetradecanoyl-[acyl-carrier protein] <=> trans-Tetradec-2-enoyl-[acp]. (3R)-3-Hydroxytetradecanoyl-[acyl-carrier protein] <=> trans-Tetradec-2-enoyl-[acp] + H2O (R04568, EC 4.2.1.59). Catalysed by 3-hydroxyacyl-[acyl-carrier protein] dehydratase / trans-2-decenoyl-[acyl-carrier protein] isomerase: fabA; 3-hydroxyacyl-[acyl-carrier-protein] dehydratase: Pfl01_1112.
Step 24: trans-Tetradec-2-enoyl-[acp] <=> Tetradecanoyl-[acp]. Tetradecanoyl-[acp] + NAD+ <=> trans-Tetradec-2-enoyl-[acp] + NADH + H+ (R04966, EC 1.3.1.9). Catalysed by enoyl-[acyl-carrier protein] reductase I: fabI. Alternatively: Tetradecanoyl-[acp] + NADP+ <=> trans-Tetradec-2-enoyl-[acp] + NADPH + H+ (R04967, EC 1.3.1.10). Catalysed by enoyl-[acyl-carrier protein] reductase I: fabI.
Step 25: Tetradecanoyl-[acp] + Malonyl-[acyl-carrier protein] <=> 3-Oxohexadecanoyl-[acp]. Tetradecanoyl-[acp] + Malonyl-[acyl-carrier protein] <=> 3-Oxohexadecanoyl-[acp] + CO2 + Acyl-carrier protein (R04968, EC 2.3.1.179, 2.3.1.41). Catalysed by 3-oxoacyl-[acyl-carrier-protein] synthase I: Pfl01_0425, fabB; 3-oxoacyl-[acyl-carrier-protein] synthase II: Pfl01_0422, Pfl01_4038, fabF.
Step 26: 3-Oxohexadecanoyl-[acp] <=> (3R)-3-Hydroxypalmitoyl-[acyl-carrier protein]. (3R)-3-Hydroxypalmitoyl-[acyl-carrier protein] + NADP+ <=> 3-Oxohexadecanoyl-[acp] + NADPH + H+ (R04543, EC 1.1.1.100). Catalysed by 3-oxoacyl-[acyl-carrier protein] reductase: Pfl01_0423, Pfl01_0655, Pfl01_1753, fabG, Pfl01_4505.
Step 27: (3R)-3-Hydroxypalmitoyl-[acyl-carrier protein] <=> trans-Hexadec-2-enoyl-[acp]. (3R)-3-Hydroxypalmitoyl-[acyl-carrier protein] <=> trans-Hexadec-2-enoyl-[acp] + H2O (R04544, EC 4.2.1.59). Catalysed by 3-hydroxyacyl-[acyl-carrier protein] dehydratase / trans-2-decenoyl-[acyl-carrier protein] isomerase: fabA; 3-hydroxyacyl-[acyl-carrier-protein] dehydratase: Pfl01_1112.
Step 28: trans-Hexadec-2-enoyl-[acp] <=> Hexadecanoyl-[acp]. Hexadecanoyl-[acp] + NAD+ <=> trans-Hexadec-2-enoyl-[acp] + NADH + H+ (R04969, EC 1.3.1.9). Catalysed by enoyl-[acyl-carrier protein] reductase I: fabI. Alternatively: Hexadecanoyl-[acp] + NADP+ <=> trans-Hexadec-2-enoyl-[acp] + NADPH + H+ (R04970, EC 1.3.1.10). Catalysed by enoyl-[acyl-carrier protein] reductase I: fabI.

Reaction sequence 2:
Step 1: Palmitoyl-CoA <=> trans-Hexadec-2-enoyl-CoA. Palmitoyl-CoA + FAD <=> trans-Hexadec-2-enoyl-CoA + FADH2 (R01279, EC 1.3.3.6, 1.3.8.7, 1.3.8.8, 1.3.99.-). Catalysed by acyl-CoA oxidase: Pfl01_2861; acyl-CoA dehydrogenase: Pfl01_1809, Pfl01_3651; long-chain-acyl-CoA dehydrogenase: Pfl01_4696; acyl-CoA dehydrogenase: fadE (Pfl01_4184).
Step 2: trans-Hexadec-2-enoyl-CoA <=> (S)-3-Hydroxyhexadecanoyl-CoA. (S)-3-Hydroxyhexadecanoyl-CoA <=> trans-Hexadec-2-enoyl-CoA + H2O (R04738, EC 4.2.1.17). Catalysed by enoyl-CoA hydratase: Pfl01_2866; 3-hydroxyacyl-CoA dehydrogenase / enoyl-CoA hydratase / 3-hydroxybutyryl-CoA epimerase: Pfl01_1740; 3-hydroxyacyl-CoA dehydrogenase / enoyl-CoA hydratase / 3-hydroxybutyryl-CoA epimerase / enoyl-CoA isomerase: fadB (Pfl01_3879).
Step 3: (S)-3-Hydroxyhexadecanoyl-CoA <=> 3-Oxopalmitoyl-CoA. (S)-3-Hydroxyhexadecanoyl-CoA + NAD+ <=> 3-Oxopalmitoyl-CoA + NADH + H+ (R04737, EC 1.1.1.35). Catalysed by 3-hydroxyacyl-CoA dehydrogenase / enoyl-CoA hydratase / 3-hydroxybutyryl-CoA epimerase: Pfl01_1740; 3-hydroxyacyl-CoA dehydrogenase / enoyl-CoA hydratase / 3-hydroxybutyryl-CoA epimerase / enoyl-CoA isomerase: fadB; 3-hydroxyacyl-CoA dehydrogenase: Pfl01_2754.
Step 4: 3-Oxopalmitoyl-CoA <=> Tetradecanoyl-CoA + Acetyl-CoA. Tetradecanoyl-CoA + Acetyl-CoA <=> CoA + 3-Oxopalmitoyl-CoA (R03991, EC 2.3.1.16). Catalysed by acetyl-CoA acyltransferase: fadA (Pfl01_3878), Pfl01_4096.
Step 5: Tetradecanoyl-CoA <=> trans-Tetradec-2-enoyl-CoA. Tetradecanoyl-CoA + FAD <=> trans-Tetradec-2-enoyl-CoA + FADH2 (R03990, EC 1.3.3.6, 1.3.8.7, 1.3.8.8, 1.3.99.-). Catalysed by acyl-CoA oxidase: Pfl01_2861; acyl-CoA dehydrogenase: Pfl01_1809, Pfl01_3651; long-chain-acyl-CoA dehydrogenase: Pfl01_4696; acyl-CoA dehydrogenase: fadE.
Step 6: trans-Tetradec-2-enoyl-CoA <=> (S)-3-Hydroxytetradecanoyl-CoA. (S)-3-Hydroxytetradecanoyl-CoA <=> trans-Tetradec-2-enoyl-CoA + H2O (R04740, EC 4.2.1.17). Catalysed by enoyl-CoA hydratase: Pfl01_2866; 3-hydroxyacyl-CoA dehydrogenase / enoyl-CoA hydratase / 3-hydroxybutyryl-CoA epimerase: Pfl01_1740; 3-hydroxyacyl-CoA dehydrogenase / enoyl-CoA hydratase / 3-hydroxybutyryl-CoA epimerase / enoyl-CoA isomerase: fadB.
Step 7: (S)-3-Hydroxytetradecanoyl-CoA <=> 3-Oxotetradecanoyl-CoA. (S)-3-Hydroxytetradecanoyl-CoA + NAD+ <=> 3-Oxotetradecanoyl-CoA + NADH (R04739, EC 1.1.1.35). Catalysed by 3-hydroxyacyl-CoA dehydrogenase / enoyl-CoA hydratase / 3-hydroxybutyryl-CoA epimerase: Pfl01_1740; 3-hydroxyacyl-CoA dehydrogenase / enoyl-CoA hydratase / 3-hydroxybutyryl-CoA epimerase / enoyl-CoA isomerase: fadB; 3-hydroxyacyl-CoA dehydrogenase: Pfl01_2754.
Step 8: 3-Oxotetradecanoyl-CoA <=> Lauroyl-CoA + Acetyl-CoA. Lauroyl-CoA + Acetyl-CoA <=> CoA + 3-Oxotetradecanoyl-CoA (R03858, EC 2.3.1.16). Catalysed by acetyl-CoA acyltransferase: fadA, Pfl01_4096.
Step 9: Lauroyl-CoA <=> 2-trans-Dodecenoyl-CoA. Lauroyl-CoA + FAD <=> 2-trans-Dodecenoyl-CoA + FADH2 (R03857, EC 1.3.3.6, 1.3.8.7, 1.3.8.8, 1.3.99.-). Catalysed by acyl-CoA oxidase: Pfl01_2861; acyl-CoA dehydrogenase: Pfl01_1809, Pfl01_3651; long-chain-acyl-CoA dehydrogenase: Pfl01_4696; acyl-CoA dehydrogenase: fadE.
Step 10: 2-trans-Dodecenoyl-CoA <=> (S)-3-Hydroxydodecanoyl-CoA. (S)-3-Hydroxydodecanoyl-CoA <=> 2-trans-Dodecenoyl-CoA + H2O (R04170, EC 4.2.1.17). Catalysed by enoyl-CoA hydratase: Pfl01_2866; 3-hydroxyacyl-CoA dehydrogenase / enoyl-CoA hydratase / 3-hydroxybutyryl-CoA epimerase: Pfl01_1740; 3-hydroxyacyl-CoA dehydrogenase / enoyl-CoA hydratase / 3-hydroxybutyryl-CoA epimerase / enoyl-CoA isomerase: fadB.
Step 11: (S)-3-Hydroxydodecanoyl-CoA <=> 3-Oxododecanoyl-CoA. (S)-3-Hydroxydodecanoyl-CoA + NAD+ <=> 3-Oxododecanoyl-CoA + NADH + H+ (R04741, EC 1.1.1.35). Catalysed by 3-hydroxyacyl-CoA dehydrogenase / enoyl-CoA hydratase / 3-hydroxybutyryl-CoA epimerase: Pfl01_1740; 3-hydroxyacyl-CoA dehydrogenase / enoyl-CoA hydratase / 3-hydroxybutyryl-CoA epimerase / enoyl-CoA isomerase: fadB; 3-hydroxyacyl-CoA dehydrogenase: Pfl01_2754.
Step 12: 3-Oxododecanoyl-CoA <=> Decanoyl-CoA + Acetyl-CoA. Decanoyl-CoA + Acetyl-CoA <=> CoA + 3-Oxododecanoyl-CoA (R04742, EC 2.3.1.16). Catalysed by acetyl-CoA acyltransferase: fadA, Pfl01_4096.
Step 13: Decanoyl-CoA <=> trans-Dec-2-enoyl-CoA. Decanoyl-CoA + FAD <=> trans-Dec-2-enoyl-CoA + FADH2 (R04754, EC 1.3.3.6, 1.3.8.7, 1.3.8.8, 1.3.99.-). Catalysed by acyl-CoA oxidase: Pfl01_2861; acyl-CoA dehydrogenase: Pfl01_1809, Pfl01_3651; long-chain-acyl-CoA dehydrogenase: Pfl01_4696; acyl-CoA dehydrogenase: fadE.
Step 14: trans-Dec-2-enoyl-CoA <=> (S)-Hydroxydecanoyl-CoA. (S)-Hydroxydecanoyl-CoA <=> trans-Dec-2-enoyl-CoA + H2O (R04744, EC 4.2.1.17). Catalysed by enoyl-CoA hydratase: Pfl01_2866; 3-hydroxyacyl-CoA dehydrogenase / enoyl-CoA hydratase / 3-hydroxybutyryl-CoA epimerase: Pfl01_1740; 3-hydroxyacyl-CoA dehydrogenase / enoyl-CoA hydratase / 3-hydroxybutyryl-CoA epimerase / enoyl-CoA isomerase: fadB.
Step 15: (S)-Hydroxydecanoyl-CoA <=> 3-Oxodecanoyl-CoA. (S)-Hydroxydecanoyl-CoA + NAD+ <=> 3-Oxodecanoyl-CoA + NADH + H+ (R04743, EC 1.1.1.35). Catalysed by 3-hydroxyacyl-CoA dehydrogenase: Pfl01_2754.
Step 16: 3-Oxodecanoyl-CoA <=> Octanoyl-CoA + Acetyl-CoA. Octanoyl-CoA + Acetyl-CoA <=> CoA + 3-Oxodecanoyl-CoA (R03778, EC 2.3.1.16). Catalysed by acetyl-CoA acyltransferase: fadA, Pfl01_4096.
Step 17: Octanoyl-CoA <=> trans-Oct-2-enoyl-CoA. Octanoyl-CoA + FAD <=> trans-Oct-2-enoyl-CoA + FADH2 (R03777, EC 1.3.3.6, 1.3.8.7, 1.3.8.8, 1.3.99.-). Catalysed by acyl-CoA oxidase: Pfl01_2861; acyl-CoA dehydrogenase: Pfl01_1809, Pfl01_3651; long-chain-acyl-CoA dehydrogenase: Pfl01_4696; acyl-CoA dehydrogenase: fadE.
Step 18: trans-Oct-2-enoyl-CoA <=> (S)-3-Hydroxyoctanoyl-CoA. (S)-3-Hydroxyoctanoyl-CoA <=> trans-Oct-2-enoyl-CoA + H2O (R04746, EC 4.2.1.17). Catalysed by enoyl-CoA hydratase: Pfl01_2866; 3-hydroxyacyl-CoA dehydrogenase / enoyl-CoA hydratase / 3-hydroxybutyryl-CoA epimerase: Pfl01_1740; 3-hydroxyacyl-CoA dehydrogenase / enoyl-CoA hydratase / 3-hydroxybutyryl-CoA epimerase / enoyl-CoA isomerase: fadB.
Step 19: (S)-3-Hydroxyoctanoyl-CoA <=> 3-Oxooctanoyl-CoA. (S)-3-Hydroxyoctanoyl-CoA + NAD+ <=> 3-Oxooctanoyl-CoA + NADH + H+ (R04745, EC 1.1.1.35). Catalysed by 3-hydroxyacyl-CoA dehydrogenase / enoyl-CoA hydratase / 3-hydroxybutyryl-CoA epimerase: Pfl01_1740; 3-hydroxyacyl-CoA dehydrogenase / enoyl-CoA hydratase / 3-hydroxybutyryl-CoA epimerase / enoyl-CoA isomerase: fadB; 3-hydroxyacyl-CoA dehydrogenase: Pfl01_2754.
Step 20: 3-Oxooctanoyl-CoA <=> Hexanoyl-CoA + Acetyl-CoA. Hexanoyl-CoA + Acetyl-CoA <=> CoA + 3-Oxooctanoyl-CoA (R04747, EC 2.3.1.16). Catalysed by acetyl-CoA acyltransferase: fadA, Pfl01_4096.
Step 21: Hexanoyl-CoA <=> trans-Hex-2-enoyl-CoA. Hexanoyl-CoA + FAD <=> trans-Hex-2-enoyl-CoA + FADH2 (R04751, EC 1.3.3.6, 1.3.8.1, 1.3.8.7, 1.3.8.8, 1.3.99.-). Catalysed by acyl-CoA oxidase: Pfl01_2861; butyryl-CoA dehydrogenase: Pfl01_2867; acyl-CoA dehydrogenase: Pfl01_1809, Pfl01_3651; long-chain-acyl-CoA dehydrogenase: Pfl01_4696; acyl-CoA dehydrogenase: fadE.
Step 22: trans-Hex-2-enoyl-CoA <=> (S)-Hydroxyhexanoyl-CoA. (S)-Hydroxyhexanoyl-CoA <=> trans-Hex-2-enoyl-CoA + H2O (R04749, EC 4.2.1.17). Catalysed by enoyl-CoA hydratase: Pfl01_2866; 3-hydroxyacyl-CoA dehydrogenase / enoyl-CoA hydratase / 3-hydroxybutyryl-CoA epimerase: Pfl01_1740; 3-hydroxyacyl-CoA dehydrogenase / enoyl-CoA hydratase / 3-hydroxybutyryl-CoA epimerase / enoyl-CoA isomerase: fadB.
Step 23: (S)-Hydroxyhexanoyl-CoA <=> 3-Oxohexanoyl-CoA. (S)-Hydroxyhexanoyl-CoA + NAD+ <=> 3-Oxohexanoyl-CoA + NADH + H+ (R04748, EC 1.1.1.35). Catalysed by 3-hydroxyacyl-CoA dehydrogenase / enoyl-CoA hydratase / 3-hydroxybutyryl-CoA epimerase: Pfl01_1740; 3-hydroxyacyl-CoA dehydrogenase / enoyl-CoA hydratase / 3-hydroxybutyryl-CoA epimerase / enoyl-CoA isomerase: fadB; 3-hydroxyacyl-CoA dehydrogenase: Pfl01_2754.
Step 24: 3-Oxohexanoyl-CoA <=> Butanoyl-CoA + Acetyl-CoA. Acetyl-CoA + Butanoyl-CoA <=> CoA + 3-Oxohexanoyl-CoA (R01177, EC 2.3.1.16, 2.3.1.9). Catalysed by acetyl-CoA C-acetyltransferase: Pfl01_0656, Pfl01_1739, Pfl01_2074, Pfl01_2868; acetyl-CoA acyltransferase: fadA, Pfl01_4096.
Step 25: Butanoyl-CoA <=> Crotonoyl-CoA. Butanoyl-CoA + FAD <=> FADH2 + Crotonoyl-CoA (R01175, EC 1.3.3.6, 1.3.8.1, 1.3.8.7, 1.3.99.-). Catalysed by acyl-CoA oxidase: Pfl01_2861; butyryl-CoA dehydrogenase: Pfl01_2867; acyl-CoA dehydrogenase: Pfl01_1809, Pfl01_3651; acyl-CoA dehydrogenase: fadE.
Step 26: Crotonoyl-CoA <=> (S)-3-Hydroxybutanoyl-CoA. (S)-3-Hydroxybutanoyl-CoA <=> Crotonoyl-CoA + H2O (R03026, EC 4.2.1.17). Catalysed by enoyl-CoA hydratase: Pfl01_2866; 3-hydroxyacyl-CoA dehydrogenase / enoyl-CoA hydratase / 3-hydroxybutyryl-CoA epimerase: Pfl01_1740; 3-hydroxyacyl-CoA dehydrogenase / enoyl-CoA hydratase / 3-hydroxybutyryl-CoA epimerase / enoyl-CoA isomerase: fadB.
Step 27: (S)-3-Hydroxybutanoyl-CoA <=> Acetoacetyl-CoA. (S)-3-Hydroxybutanoyl-CoA + NAD+ <=> Acetoacetyl-CoA + NADH + H+ (R01975, EC 1.1.1.35). Catalysed by 3-hydroxyacyl-CoA dehydrogenase / enoyl-CoA hydratase / 3-hydroxybutyryl-CoA epimerase: Pfl01_1740; 3-hydroxyacyl-CoA dehydrogenase / enoyl-CoA hydratase / 3-hydroxybutyryl-CoA epimerase / enoyl-CoA isomerase: fadB; 3-hydroxyacyl-CoA dehydrogenase: Pfl01_2754.
Step 28: Acetoacetyl-CoA <=> Acetyl-CoA. 2 Acetyl-CoA <=> CoA + Acetoacetyl-CoA (R00238, EC 2.3.1.16, 2.3.1.9). Catalysed by acetyl-CoA C-acetyltransferase: Pfl01_0656, Pfl01_1739, Pfl01_2074, Pfl01_2868; acetyl-CoA acyltransferase: fadA, Pfl01_4096.

Reaction sequence 3:
Step 1: Acetyl-CoA + Oxaloacetate <=> Citrate. Citrate + CoA <=> Acetyl-CoA + H2O + Oxaloacetate (R00351, EC 2.3.3.1, 2.3.3.5). Catalysed by citrate synthase: Pfl01_1609; 2-methylcitrate synthase: Pfl01_1765.
Step 2: Citrate <=> Isocitrate. Citrate <=> cis-Aconitate + H2O (R01325, EC 4.2.1.3). Catalysed by aconitate hydratase: acnA (Pfl01_3890); aconitate hydratase 2 / 2-methylisocitrate dehydratase: Pfl01_3395. Then: Isocitrate <=> cis-Aconitate + H2O (R01900, EC 4.2.1.3). Catalysed by aconitate hydratase: acnA; aconitate hydratase 2 / 2-methylisocitrate dehydratase: Pfl01_3395. Alternatively: Citrate <=> Isocitrate (R01324, EC 4.2.1.3). Catalysed by aconitate hydratase: acnA; aconitate hydratase 2 / 2-methylisocitrate dehydratase: Pfl01_3395.
Step 3: Isocitrate <=> 2-Oxoglutarate. Isocitrate + NADP+ <=> Oxalosuccinate + NADPH + H+ (R01899, EC 1.1.1.42). Catalysed by isocitrate dehydrogenase: icd (Pfl01_3593), icd (Pfl01_3594). Then: Oxalosuccinate <=> 2-Oxoglutarate + CO2 (R00268, EC 1.1.1.42). Catalysed by isocitrate dehydrogenase: icd. Alternatively: Isocitrate + NADP+ <=> 2-Oxoglutarate + CO2 + NADPH + H+ (R00267, EC 1.1.1.42). Catalysed by isocitrate dehydrogenase: icd.
Step 4: 2-Oxoglutarate + Enzyme N6-(lipoyl)lysine => [Dihydrolipoyllysine-residue succinyltransferase] S-succinyldihydrolipoyllysine. 2-Oxoglutarate + Thiamin diphosphate <=> 3-Carboxy-1-hydroxypropyl-ThPP + CO2 (R00621, EC 1.2.4.2). Catalysed by 2-oxoglutarate dehydrogenase E1 component: Pfl01_1614. Then: 3-Carboxy-1-hydroxypropyl-ThPP + Enzyme N6-(lipoyl)lysine <=> [Dihydrolipoyllysine-residue succinyltransferase] S-succinyldihydrolipoyllysine + Thiamin diphosphate (R03316, EC 1.2.4.2). Catalysed by 2-oxoglutarate dehydrogenase E1 component: Pfl01_1614. Alternatively: 2-Oxoglutarate + Enzyme N6-(lipoyl)lysine <=> [Dihydrolipoyllysine-residue succinyltransferase] S-succinyldihydrolipoyllysine + CO2 (R01700, EC 1.2.4.2). Catalysed by 2-oxoglutarate dehydrogenase E1 component: Pfl01_1614.
Step 5: [Dihydrolipoyllysine-residue succinyltransferase] S-succinyldihydrolipoyllysine => Succinyl-CoA + Enzyme N6-(dihydrolipoyl)lysine. Succinyl-CoA + Enzyme N6-(dihydrolipoyl)lysine <=> CoA + [Dihydrolipoyllysine-residue succinyltransferase] S-succinyldihydrolipoyllysine (R02570, EC 2.3.1.61). Catalysed by 2-oxoglutarate dehydrogenase E2 component (dihydrolipoamide succinyltransferase): Pfl01_1615.
Step 6: Enzyme N6-(dihydrolipoyl)lysine <=> Enzyme N6-(lipoyl)lysine. Enzyme N6-(dihydrolipoyl)lysine + NAD+ <=> Enzyme N6-(lipoyl)lysine + NADH + H+ (R07618, EC 1.8.1.4). Catalysed by dihydrolipoyl dehydrogenase: Pfl01_1616, Pfl01_3466, lpdA (Pfl01_5671).
Step 7: Succinyl-CoA <=> Succinate. ATP + Succinate + CoA <=> ADP + Orthophosphate + Succinyl-CoA (R00405, EC 6.2.1.5). Catalysed by succinyl-CoA synthetase alpha subunit: Pfl01_1618; succinyl-CoA synthetase beta subunit: Pfl01_1617. Alternatively: Succinyl-CoA + Acetate <=> Acetyl-CoA + Succinate (R10343, EC 2.8.3.18). Catalysed by succinyl-CoA:acetate CoA-transferase: Pfl01_0111.
Step 8: Succinate <=> Fumarate. Quinone + Succinate <=> Hydroquinone + Fumarate (R02164, EC 1.3.5.1). Catalysed by succinate dehydrogenase flavoprotein subunit: Pfl01_1612; succinate dehydrogenase iron-sulfur subunit: Pfl01_1613; succinate dehydrogenase cytochrome b subunit: Pfl01_1610; succinate dehydrogenase membrane anchor subunit: Pfl01_1611.
Step 9: Fumarate <=> (S)-Malate. (S)-Malate <=> Fumarate + H2O (R01082, EC 4.2.1.2). Catalysed by fumarate hydratase, class I: Pfl01_4452; fumarate hydratase, class II: fumC1 (Pfl01_0849), fumC (Pfl01_4093).
Step 10: (S)-Malate <=> Oxaloacetate. (S)-Malate + Quinone <=> Oxaloacetate + Hydroquinone (R00361, EC 1.1.5.4). Catalysed by malate dehydrogenase (quinone): Pfl01_2102, Pfl01_4724.

Reaction sequence 4 (genes listed for only part of it):
Step 1: GTP <=> Formamidopyrimidine nucleoside triphosphate. GTP + H2O <=> Formamidopyrimidine nucleoside triphosphate (R00428, EC 3.5.4.16). Catalysed by GTP cyclohydrolase IA: Pfl01_0891, Pfl01_1715; GTP cyclohydrolase IB: Pfl01_5658.
Step 2: Formamidopyrimidine nucleoside triphosphate <=> 2,5-Diaminopyrimidine nucleoside triphosphate. Formamidopyrimidine nucleoside triphosphate + H2O <=> 2,5-Diaminopyrimidine nucleoside triphosphate + Formate (R05046, EC 3.5.4.16). Catalysed by GTP cyclohydrolase IA: Pfl01_0891, Pfl01_1715; GTP cyclohydrolase IB: Pfl01_5658.
Step 3: 2,5-Diaminopyrimidine nucleoside triphosphate <=> 2,5-Diamino-6-(5'-triphosphoryl-3',4'-trihydroxy-2'-oxopentyl)-amino-4-oxopyrimidine (R05048, EC 3.5.4.16). Catalysed by GTP cyclohydrolase IA: Pfl01_0891, Pfl01_1715; GTP cyclohydrolase IB: Pfl01_5658.
Step 4: 2,5-Diamino-6-(5'-triphosphoryl-3',4'-trihydroxy-2'-oxopentyl)-amino-4-oxopyrimidine <=> 7,8-Dihydroneopterin 3'-triphosphate. 7,8-Dihydroneopterin 3'-triphosphate + H2O <=> 2,5-Diamino-6-(5'-triphosphoryl-3',4'-trihydroxy-2'-oxopentyl)-amino-4-oxopyrimidine (R04639, EC 3.5.4.16). Catalysed by GTP cyclohydrolase IA: Pfl01_0891, Pfl01_1715; GTP cyclohydrolase IB: Pfl01_5658.
Step 5: 7,8-Dihydroneopterin 3'-triphosphate <=> Dihydroneopterin phosphate. Reaction R04638. No gene is listed for this step.
Step 6: Dihydroneopterin phosphate <=> 7,8-Dihydroneopterin. Reaction R04621. No gene is listed for this step.
* Alternative to steps 5-6: 7,8-Dihydroneopterin 3'-triphosphate <=> 7,8-Dihydroneopterin. 7,8-Dihydroneopterin 3'-triphosphate + 3 H2O <=> 7,8-Dihydroneopterin + 3 Orthophosphate (R04620, EC 3.1.3.1). Catalysed by alkaline phosphatase D: Pfl01_0461, phoD (Pfl01_0796), Pfl01_3435.
Step 7: 7,8-Dihydroneopterin <=> 6-(Hydroxymethyl)-7,8-dihydropterin. 7,8-Dihydroneopterin <=> Glycolaldehyde + 6-(Hydroxymethyl)-7,8-dihydropterin (R03504, EC 4.1.2.25). Catalysed by 7,8-dihydroneopterin aldolase/epimerase/oxygenase: folB (Pfl01_5144).
Step 8: 6-(Hydroxymethyl)-7,8-dihydropterin <=> 6-Hydroxymethyl-7,8-dihydropterin diphosphate. ATP + 6-(Hydroxymethyl)-7,8-dihydropterin <=> AMP + 6-Hydroxymethyl-7,8-dihydropterin diphosphate (R03503, EC 2.7.6.3). Catalysed by 2-amino-4-hydroxy-6-hydroxymethyldihydropteridine diphosphokinase: folK (Pfl01_4810), Pfl01_5143.
Step 9: From the product of step 7: 6-(Hydroxymethyl)-7,8-dihydropterin <=> Dihydropteroate. 6-(Hydroxymethyl)-7,8-dihydropterin + 4-Aminobenzoate <=> Dihydropteroate + H2O (R03066, EC 2.5.1.15). Catalysed by dihydropteroate synthase: Pfl01_0773.
Step 10: From the product of step 8: 6-Hydroxymethyl-7,8-dihydropterin diphosphate <=> Dihydropteroate. 6-Hydroxymethyl-7,8-dihydropterin diphosphate + 4-Aminobenzoate <=> Diphosphate + Dihydropteroate (R03067, EC 2.5.1.15). Catalysed by dihydropteroate synthase: Pfl01_0773.
Step 11: Dihydropteroate <=> Dihydrofolate. ATP + Dihydropteroate + L-Glutamate <=> ADP + Orthophosphate + Dihydrofolate (R02237, EC 6.3.2.12, 6.3.2.17). Catalysed by dihydrofolate synthase / folylpolyglutamate synthase: folC (Pfl01_1899).
Step 12: Dihydrofolate <=> Tetrahydrofolate. Tetrahydrofolate + NAD+ <=> Dihydrofolate + NADH + H+ (R00936, EC 1.5.1.3). Catalysed by dihydrofolate reductase: folA (Pfl01_5361); dihydromonapterin reductase / dihydrofolate reductase: Pfl01_0892. Alternatively: Tetrahydrofolate + NADP+ <=> Dihydrofolate + NADPH + H+ (R00939, EC 1.5.1.3). Catalysed by dihydrofolate reductase: folA; dihydromonapterin reductase / dihydrofolate reductase: Pfl01_0892.

Reaction sequence 5:
Step 1: 5-Phospho-alpha-D-ribose 1-diphosphate + L-Glutamine <=> 5-Phosphoribosylamine. 5-Phosphoribosylamine + Diphosphate + L-Glutamate <=> L-Glutamine + 5-Phospho-alpha-D-ribose 1-diphosphate + H2O (R01072, EC 2.4.2.14). Catalysed by amidophosphoribosyltransferase: Pfl01_1902.
Step 2: 5-Phosphoribosylamine <=> 5'-Phosphoribosylglycinamide. ATP + 5-Phosphoribosylamine + Glycine <=> ADP + Orthophosphate + 5'-Phosphoribosylglycinamide (R04144, EC 6.3.4.13). Catalysed by phosphoribosylamine---glycine ligase: Pfl01_0612.
Step 3: 5'-Phosphoribosylglycinamide <=> 5'-Phosphoribosyl-N-formylglycinamide. 10-Formyltetrahydrofolate + 5'-Phosphoribosylglycinamide <=> Tetrahydrofolate + 5'-Phosphoribosyl-N-formylglycinamide (R04325, EC 2.1.2.2). Catalysed by phosphoribosylglycinamide formyltransferase 1: Pfl01_1632. Alternatively: Formate + ATP + 5'-Phosphoribosylglycinamide <=> ADP + Orthophosphate + 5'-Phosphoribosyl-N-formylglycinamide (R06974, EC 6.3.1.21). Catalysed by phosphoribosylglycinamide formyltransferase 2: Pfl01_1014.

This pathway is Metabolic pathways - Pseudomonas fluorescens Pf0-1.
KEGG pathway pfo01100
Class: Pathway map
